One subsystem of finalModels (diCenzo-GC/S_meliloti_pSymA_swapping), a genome-scale metabolic model of an organism or community that the file does not name: 7 reactions and 7 genes.
The model file names no subsystems; reactions are grouped by the subsystem or pathway that their identifiers have in BiGG, VMH, KEGG or MetaCyc, so a group may be only a fragment of its pathway.

1. 1-Deoxy-D-xylulose-5-phosphate pyruvate-lyase (carboxylating), EC 2.2.1.7
   H+ + Glyceraldehyde3-phosphate + Pyruvate -> CO2 + 1-deoxy-D-xylulose5-phosphate  (cytosol)
   Genes: smc00972

2. glycine oxidase, EC 1.4.3.19
   Glycine -> 3 H+ + Iminoglycine  (cytosol)
   Genes: smb20877 or smb20616

3. ATP:4-amino-5-hydroxymethyl-2-methylpyrimidine 5-phosphotransferase, EC 2.7.1.49
   ATP + Toxopyrimidine <-> ADP + 4-Amino-5-phosphomethyl-2-methylpyrimidine  (cytosol)
   Genes: smb20962

4. ATP:4-amino-2-methyl-5-phosphomethylpyrimidine phosphotransferase, EC 2.7.4.7
   ATP + 4-Amino-5-phosphomethyl-2-methylpyrimidine <-> ADP + 4-Amino-2-methyl-5-diphosphomethylpyrimidine  (cytosol)
   Genes: smb20962

5. 2-Methyl-4-amino-5-hydroxymethylpyrimidine-diphosphate:4-methyl-5-, EC 2.5.1.3
   H+ + 4-Methyl-5--2-phosphoethyl-thiazole + 4-Amino-2-methyl-5-diphosphomethylpyrimidine <-> PPi + Thiamine phosphate  (cytosol)
   Genes: smc03996 or smb20618

6. ATP:thiamin-phosphate phosphotransferase, EC 2.7.4.16
   ATP + Thiamine phosphate -> ADP + TPP  (cytosol)
   Genes: unknown gene

7. ATP:thiamin pyrophosphotransferase, EC 2.7.6.2
   ATP + Thiamin <-> AMP + TPP  (cytosol)
   Genes: smc03867

Subsystem: Thiamine metabolism